Cardiolipin Biosynthesis CL(18:1(9Z)/20:2(11Z,14Z)/16:1(9Z)/22:6(4Z,7Z,10Z,13Z,16Z,19Z)) (SMP0653709)

Organism: Rattus norvegicus
Category: Metabolite Pathway / Metabolic

Summary
Cardiolipin (CL) is an important component of the inner mitochondrial membrane where it constitutes about 20% of the total lipid composition. It is essential for the optimal function of numerous enzymes that are involved in mitochondrial energy metabolism (Wikipedia). Cardiolipin biosynthesis occurs mainly in the mitochondria, but there also exists an alternative synthesis route for CDP-diacylglycerol that takes place in the endoplasmic reticulum. This second route may supplement this pathway. All membrane-localized enzymes are coloured dark green in the image. First, dihydroxyacetone phosphate (or glycerone phosphate) from glycolysis is used by the cytosolic enzyme glycerol-3-phosphate dehydrogenase [NAD(+)] to synthesize sn-glycerol 3-phosphate. Second, the mitochondrial outer membrane enzyme glycerol-3-phosphate acyltransferase esterifies an acyl-group to the sn-1 position of sn-glycerol 3-phosphate to form 1-acyl-sn-glycerol 3-phosphate (lysophosphatidic acid or LPA). Third, the enzyme 1-acyl-sn-glycerol-3-phosphate acyltransferase converts LPA into phosphatidic acid (PA or 1,2-diacyl-sn-glycerol 3-phosphate) by esterifying an acyl-group to the sn-2 position of the glycerol backbone. PA is then transferred to the inner mitochondrial membrane to continue cardiolipin synthesis. Fourth, magnesium-dependent phosphatidate cytidylyltransferase catalyzes the conversion of PA into CDP-diacylglycerol. Fifth, CDP-diacylglycerol--glycerol-3-phosphate 3-phosphatidyltransferase synthesizes phosphatidylglycerophosphate (PGP). Sixth, phosphatidylglycerophosphatase and protein-tyrosine phosphatase dephosphorylates PGP to form phosphatidylglycerol (PG). Last, cardiolipin synthase catalyzes the synthesis of cardiolipin by transferring a phosphatidyl group from a second CDP-diacylglycerol to PG. It requires a divalent metal cation cofactor.

References
PMID 15057822, PMID 22673903, PMID 15489334, PMID 15632090